Empty model structure (qLSLab/integrate), a genome-scale metabolic model of Homo sapiens: subsystems with one or two reactions
The model file names no subsystems; reactions are grouped by the subsystem or pathway that their identifiers have in BiGG, VMH, KEGG or MetaCyc, so a group may be only a fragment of its pathway.

- malatec + NADPc → CO2c + NADPHc + pyruvatec in the cytosol. ME1 (EC 1.1.1.40), encoded by ME1.
- H2Oc + Ppic → Hc + 2 Pic in the cytosol. cPPA (EC 3.6.1.1), encoded by LHPP or PPA1.
Subsystem: Anaplerotic Reactions

- 2 Hm + 2 superoxideAnionm → H2O2m + O2m in the mitochondrium. SOD2 (EC 1.15.1.1), encoded by SOD2.
Subsystem: ROS Detoxification

- Hc [cytosol] + NADHm [mitochondrium] + NADPm [mitochondrium] → Hm [mitochondrium] + NADm [mitochondrium] + NADPHm [mitochondrium]. NNT (EC 1.6.1.2, 1.6.1.5), encoded by NNT.
Subsystem: NAD Metabolism

- CO2c + H2Oc → Hc + HCO3c in the cytosol. cCA (EC 4.2.1.1), encoded by CA12 or CA2 or CA9 or CA14 or CA6 or CA1 or CA3 or CA4 or CA7 or CA13.
- crotonylCoAm + H2Om → 3hydroxybutanoylCoAm in the mitochondrium. ECOAH1m (EC 4.2.1.55), encoded by ECHDC2.
Subsystem: Butanoate metabolism

- glutaminec [cytosol] + Hc [cytosol] → glutaminem [mitochondrium] + Hm [mitochondrium]. GlnCarrier, no gene assigned.
Subsystem: Transport, mitochondria

- AIRc + CO2c → 5phosphoribosyl4carboxy5aminoimidazolec + Hc in the cytosol. PAICS1 (EC 4.1.1.21), encoded by PAICS.
Subsystem: IMP Biosynthesis

- Sdihydroorotatec [cytosol] + ubiquinonem [mitochondrium] → orotatec [cytosol] + ubiquinolm [mitochondrium]. DHODH, encoded by DHODH.
Subsystem: Pyrimidine Biosynthesis

- ATPc + NH3c + UTPc → ADPc + CTPc + 2 Hc + Pic in the cytosol. CTPS (EC 6.3.4.2), encoded by CTPS2 or CTPS1.
Subsystem: Nucleotide Metabolism

- argininec + H2Oc → citrullinec + NH3c in the cytosol. ARGAH (EC 3.5.3.6), no gene assigned.
Subsystem: Alternate Carbon Metabolism

- SAMc + THFc → 5methylTHFc + SAHc in the cytosol. HNMT, no gene assigned.
Subsystem: Methionine and cysteine metabolism

- serinem + THFm → glycinem + H2Om + 5_10methyleneTHFm in the mitochondrium. mSHMT (EC 2.1.2.1), encoded by SHMT2.
- 2oxobutyratec + CoAc + NADc → CO2c + NADHc + propCoAc in the cytosol. OBDH, no gene assigned.
Subsystem: Glycine, serine and threonine metabolism

- 2 acetylCoAc → acetoacetylCoAc + CoAc in the cytosol. cACAT (EC 2.3.1.9), encoded by ACAT2.
- acetylCoAc + ATPc + HCO3c → ADPc + Hc + malonylCoAc + Pic in the cytosol. ACC (EC 6.4.1.2), encoded by ACACB or ACACA.
Subsystem: Membrane Lipid Metabolism

- H2Oc + hexadecanoyl_ACP → palmitatec + ACPc in the cytosol. FA160ACPH, encoded by OLAH or FASN.
Subsystem: Fatty acid oxidation

- ATPc + H2Oc → ADPc + Hc + Pic in the cytosol. ATPmaintenance (EC 3.6.1.15, 3.6.1.3, 3.6.1.5), no gene assigned.
Subsystem: Biomass and maintenance functions

- carnosinec + H2Oc → bAlac + histidinec in the cytosol. NBAHH, encoded by AQP8 or MIP or AQP5 or AQP2 or AQP4 or AQP1.
- bAlac + ATPc + histidinec → AMPc + carnosinec + Hc + Ppic in the cytosol. HisAlaLigase, encoded by CARNS1.
Subsystem: beta-Alanine metabolism

- cysteinec + O2c → 3sulfinoalaninec + 2 Hc in the cytosol. CDO1 (EC 1.13.11.20), encoded by CDO1.
Subsystem: Taurine and hypotaurine metabolism

- sulfitec [cytosol] → sulfitex [extracellular]. ExSulfitec, no gene assigned.
Subsystem: Secondary transporters

- O2c + phenylalaninec + tetrahydrobiopterinc → dihydrobiopterinc + H2Oc + tyrosinec in the cytosol. L-Phenylalanine,tetrahydrobiopterin:oxygen oxidoreductase (4-hydroxylating), no gene assigned.
Subsystem: Tyr, Phe, Trp Biosynthesis

- AKGc + tyrosinec → hppc + glutamatec in the cytosol. Tyrosine transaminase (EC 2.6.1.1, 2.6.1.5, 2.6.1.57), encoded by GOT1 or TAT.
Subsystem: Tyrosine, Tryptophan, and Phenylalanine Metabolism

- acetoacetatec + ATPc + CoAc → acetoacetylCoAc + AMPc + Ppic in the cytosol. Acetoacetyl-CoA:acetate CoA-transferase (EC 6.2.1.16), encoded by AACS.
Subsystem: Propanoate metabolism

- DHAPc + Hc + NADHc → glycerol3Pc + NADc in the cytosol. G3PD1 (EC 1.1.1.8, 1.1.1.94), encoded by GPD1.
Subsystem: Glycerophospholipid metabolism

- FADm + glycerol3Pm → DHAPm + FADH2m in the mitochondrium. GLY3PFAD (EC 1.1.5.3, 1.1.99.5), no gene assigned.
Subsystem: Glycerolipid metabolism